AGORA2 Helicobacter pylori NQ392: Tyrosine metabolism
Organism: Helicobacter pylori NQ392
5 reactions and 6 genes.
Reactions are grouped by the subsystem they have in other AGORA2 strains.

1. 3, 4-Dihydroxyphenylethyleneglycol:NAD+ Oxidoreductase (34DHOXPEGOX), EC 1.1.1.1
   3,4-Dihydroxymandelaldehyde + proton + Nicotinamide adenine dinucleotide - reduced <=> 3,4-Dihydroxyphenylethyleneglycol + Nicotinamide adenine dinucleotide  (cytoplasm)
   Genes: HPNQ392_RS03215

2. 3-Maleylpyruvate cis-trans-isomerase (MPTI)
   Maleylpyruvate <=> 3-Fumarylpyruvate  (cytoplasm)
   Genes: WP_025447271.1

3. prephenate dehydrogenase (PPND), EC 1.3.1.12
   Nicotinamide adenine dinucleotide + Prephenate => 3-(4-hydroxyphenyl)pyruvate + Carbon dioxide + Nicotinamide adenine dinucleotide - reduced  (cytoplasm)
   Genes: HPNQ392_RS08160 or WP_000643546.1

4. Tyrosine Transaminase (TYRTA), EC 2.6.1.1, 2.6.1.5, 2.6.1.57, 2.6.1.9
   2-Oxoglutarate + L-tyrosine <=> 3-(4-hydroxyphenyl)pyruvate + L-glutamate  (cytoplasm)
   Genes: WP_001147068.1 or HPNQ392_RS07085

5. PrephenateNADP+ oxidoreductase(decarboxylating) (PPND2), EC 1.3.1.13
   Nicotinamide adenine dinucleotide phosphate + Prephenate => 3-(4-hydroxyphenyl)pyruvate + Carbon dioxide + Nicotinamide adenine dinucleotide phosphate - reduced  (cytoplasm)
   Genes: HPNQ392_RS08160 or WP_000643546.1